# Glutathione metabolism - Microbacterium sp. PAMC 28756
KEGG pathway mip00480
Organism: Microbacterium sp. PAMC 28756 (Prokaryotes > Bacteria > Actinomycetota > Microbacterium)
The steps and any description are KEGG's general ones. This genome's genes are matched to them by orthology.
Class: Metabolism > Metabolism of other amino acids

Reactions:
- L-Glutamate => gamma-L-Glutamyl-L-cysteine. ATP + L-Glutamate + L-Cysteine <=> ADP + Orthophosphate + gamma-L-Glutamyl-L-cysteine (R00894, EC 6.3.2.2). Catalysed by glutamate---cysteine ligase / carboxylate-amine ligase: AXH82_14175, AXH82_03490.
- 5-Oxoproline => L-Glutamate. ATP + 5-Oxoproline + 2 H2O <=> ADP + Orthophosphate + L-Glutamate (R00251, EC 3.5.2.9). Catalysed by 5-oxoprolinase (ATP-hydrolysing) subunit A: AXH82_08630.
- Glutathione => Glutathione disulfide. Hydrogen peroxide + 2 Glutathione <=> Glutathione disulfide + 2 H2O (R00274, EC 1.11.1.9). Catalysed by glutathione peroxidase: AXH82_15910.
- Glutathione => Cys-Gly + L-Glutamate. Glutathione + H2O <=> Cys-Gly + L-Glutamate (R00494, EC 3.4.19.13). Catalysed by gamma-glutamyltranspeptidase / glutathione hydrolase: AXH82_05490.
- Cys-Gly => Glycine + L-Cysteine. Cys-Gly + H2O <=> L-Cysteine + Glycine (R00899, EC 3.4.11.1, 3.4.11.2). Catalysed by leucyl aminopeptidase: AXH82_15450; aminopeptidase N: AXH82_13955, AXH82_14485.
- Glutathione + L-Amino acid => (5-L-Glutamyl)-L-amino acid + Cys-Gly. Glutathione + L-Amino acid <=> Cys-Gly + (5-L-Glutamyl)-L-amino acid (R01262, EC 2.3.2.2). Catalysed by gamma-glutamyltranspeptidase / glutathione hydrolase: AXH82_05490.
- R-S-Glutathione => R-S-Cysteinylglycine + L-Glutamate. R-S-Glutathione + H2O <=> R-S-Cysteinylglycine + L-Glutamate (R03916, EC 2.3.2.2). Catalysed by gamma-glutamyltranspeptidase / glutathione hydrolase: AXH82_05490.
- R-S-Cysteinylglycine => S-Substituted L-cysteine + Glycine. R-S-Cysteinylglycine + H2O <=> S-Substituted L-cysteine + Glycine (R04951, EC 3.4.11.1, 3.4.11.2). Catalysed by leucyl aminopeptidase: AXH82_15450; aminopeptidase N: AXH82_13955, AXH82_14485.
- NADP+ => NADPH. Isocitrate + NADP+ <=> 2-Oxoglutarate + CO2 + NADPH + H+ (R00267, EC 1.1.1.42). Catalysed by isocitrate dehydrogenase: AXH82_11045.
- NADP+ => NADPH. 6-Phospho-D-gluconate + NADP+ <=> D-Ribulose 5-phosphate + CO2 + NADPH + H+ (R01528, EC 1.1.1.44). Catalysed by 6-phosphogluconate dehydrogenase: AXH82_00900.
- NADP+ => NADPH. beta-D-Glucose 6-phosphate + NADP+ <=> D-Glucono-1,5-lactone 6-phosphate + NADPH + H+ (R02736, EC 1.1.1.363, 1.1.1.49). Catalysed by glucose-6-phosphate 1-dehydrogenase: AXH82_15840.
